A KEGG organism pathway
Organism: Dehalobacter sp. CF (Prokaryotes > Bacteria > Clostridia > Dehalobacter) (part 2 of 2)
Projected from a reference pathway through KEGG orthologs, so not all of it need apply to this organism.

[Further reactions]
Glycine <=> L-Serine. 5,10-Methylenetetrahydrofolate + Glycine + H2O <=> Tetrahydrofolate + L-Serine (R00945, EC 2.1.2.1). Catalysed by glycine hydroxymethyltransferase: DCF50_p2888.
Hydroxypyruvate <=> D-Glycerate. D-Glycerate + NAD+ <=> Hydroxypyruvate + NADH + H+ (R01388, EC 1.1.1.29). Catalysed by glycerate dehydrogenase: DCF50_p1017.
Glycine <=> Ammonia. Glycine + Tetrahydrofolate + NAD+ <=> 5,10-Methylenetetrahydrofolate + Ammonia + CO2 + NADH + H+ (R01221, EC 1.4.1.27). Catalysed by dihydrolipoyl dehydrogenase: DCF50_p216; glycine cleavage system H protein: DCF50_p219.
4-Hydroxy-3-polyprenylbenzoate <=> 2-Polyprenylphenol. 2-Polyprenylphenol + CO2 <=> 4-Hydroxy-3-polyprenylbenzoate (R04985, EC 4.1.1.98). Catalysed by flavin prenyltransferase: DCF50_p1189.
2-Methoxy-6-all-trans-polyprenyl-1,4-benzoquinol <=> 5-Methoxy-2-methyl-3-(all-trans-polyprenyl)benzene-1,4-diol. S-Adenosyl-L-methionine + 2-Methoxy-6-all-trans-polyprenyl-1,4-benzoquinol <=> S-Adenosyl-L-homocysteine + 5-Methoxy-2-methyl-3-(all-trans-polyprenyl)benzene-1,4-diol (R09737, EC 2.1.1.201). Catalysed by demethylmenaquinone methyltransferase / 2-methoxy-6-polyprenyl-1,4-benzoquinol methylase: ubiE.
D-Mannose 6-phosphate <=> D-Mannose 1-phosphate (R01818, EC 5.4.2.8). Catalysed by phosphomannomutase / phosphoglucomutase: DCF50_p1146.
D-Mannose 1-phosphate <=> GDP-mannose. GTP + D-Mannose 1-phosphate <=> Diphosphate + GDP-mannose (R00885, EC 2.7.7.13). Catalysed by mannose-1-phosphate guanylyltransferase: DCF50_p1143.
Anthraniloyl-CoA <=> 2-Methylquinolin-4-ol. Anthraniloyl-CoA + 2 Malonyl-CoA <=> 2-Methylquinolin-4-ol + 3 CO2 + 3 CoA (R12049, EC 2.3.1.-). Catalysed by acyl carrier protein: DCF50_p2161, DCF50_p2724.
Indoleglycerol phosphate <=> Indole. Indoleglycerol phosphate <=> Indole + D-Glyceraldehyde 3-phosphate (R02340, EC 4.2.1.20). Catalysed by tryptophan synthase alpha chain: DCF50_p584; tryptophan synthase beta chain: DCF50_p583; tryptophan synthase beta chain: DCF50_p777.
L-Methionine <=> S-Adenosyl-L-methionine. Orthophosphate + Diphosphate + S-Adenosyl-L-methionine <=> ATP + L-Methionine + H2O (R00177, EC 2.5.1.6). Catalysed by S-adenosylmethionine synthetase: DCF50_p1447.
Acetyl-CoA + Oxaloacetate <=> Citrate. Citrate + CoA <=> Acetyl-CoA + H2O + Oxaloacetate (R00351, EC 2.3.3.5). Catalysed by 2-methylcitrate synthase: DCF50_p2711, DCF50_p2808.
L-Arogenate <=> L-Phenylalanine. L-Arogenate <=> L-Phenylalanine + H2O + CO2 (R00691, EC 4.2.1.51). Catalysed by chorismate mutase / prephenate dehydratase: DCF50_p2217.
trans,trans-Farnesyl diphosphate <=> di-trans,poly-cis-Undecaprenyl diphosphate. trans,trans-Farnesyl diphosphate + 8 Isopentenyl diphosphate <=> di-trans,poly-cis-Undecaprenyl diphosphate + 8 Diphosphate (R06447, EC 2.5.1.31). Catalysed by undecaprenyl diphosphate synthase: DCF50_p1739, DCF50_p2097.
trans,trans-Farnesyl diphosphate <=> all-trans-Heptaprenyl diphosphate. trans,trans-Farnesyl diphosphate + 4 Isopentenyl diphosphate <=> all-trans-Heptaprenyl diphosphate + 4 Diphosphate (R09247, EC 2.5.1.30). Catalysed by heptaprenyl diphosphate synthase component 2: DCF50_p1031.
Acyl-carrier protein + Malonyl-CoA <=> Malonyl-[acyl-carrier protein]. Malonyl-CoA + Acyl-carrier protein <=> CoA + Malonyl-[acyl-carrier protein] (R01626, EC 2.3.1.39). Catalysed by [acyl-carrier-protein] S-malonyltransferase: DCF50_p2722.
Acetyl-CoA <=> Malonyl-CoA. ATP + Acetyl-CoA + HCO3- <=> ADP + Orthophosphate + Malonyl-CoA (R00742, EC 6.4.1.2). Catalysed by acetyl-CoA carboxylase, biotin carboxylase subunit: accC (DCF50_p2717); acetyl-CoA carboxylase carboxyl transferase subunit alpha: accA (DCF50_p2715); acetyl-CoA carboxylase carboxyl transferase subunit beta: accD (DCF50_p2716); acetyl-CoA carboxylase biotin carboxyl carrier protein: accB (DCF50_p2719).
Acetaldehyde <=> Acetate. Acetaldehyde + NAD+ + H2O <=> Acetate + NADH + H+ (R00710, EC 1.2.1.3). Catalysed by aldehyde dehydrogenase (NAD+): DCF50_p2406.
Acetate <=> Acetyl-CoA. ATP + Acetate + CoA <=> AMP + Diphosphate + Acetyl-CoA (R00235, EC 6.2.1.1). Catalysed by acetyl-CoA synthetase: DCF50_p435, DCF50_p733, DCF50_p976.
Malonyl-CoA <=> Dodecanoyl-[acyl-carrier protein]. Malonyl-CoA + Acetyl-CoA <=> Dodecanoyl-[acyl-carrier protein] (R11671). Catalysed by 3-oxoacyl-[acyl-carrier protein] reductase: DCF50_p2240, DCF50_p2721; [acyl-carrier-protein] S-malonyltransferase: DCF50_p2722.
L-Aspartate <=> Oxaloacetate. L-Aspartate + 2-Oxoglutarate <=> Oxaloacetate + L-Glutamate (R00355, EC 2.6.1.1). Catalysed by aspartate aminotransferase: DCF50_p1853; aspartate aminotransferase: DCF50_p2764.
Pyruvate <=> Phosphoenolpyruvate. ATP + Pyruvate <=> ADP + Phosphoenolpyruvate (R00200, EC 2.7.1.40). Catalysed by pyruvate kinase: DCF50_p653.
Pyruvate <=> Acetyl-CoA. Pyruvate + CoA + NAD+ <=> Acetyl-CoA + CO2 + NADH + H+ (R00209, EC 1.2.1.104). Catalysed by dihydrolipoyl dehydrogenase: DCF50_p216.
Pyruvate <=> Acetyl-CoA. 2 Reduced ferredoxin + Acetyl-CoA + CO2 + 2 H+ <=> 2 Oxidized ferredoxin + Pyruvate + CoA (R01196, EC 1.2.7.1, 1.2.7.11). Catalysed by 2-oxoglutarate/2-oxoacid ferredoxin oxidoreductase subunit alpha: DCF50_p980; 2-oxoglutarate/2-oxoacid ferredoxin oxidoreductase subunit beta: DCF50_p979; pyruvate-ferredoxin/flavodoxin oxidoreductase: DCF50_p269, DCF50_p2740.
4-Coumarate <=> 4-Hydroxystyrene. 4-Coumarate <=> 4-Hydroxystyrene + CO2 (R02952, EC 4.1.1.102). Catalysed by flavin prenyltransferase: DCF50_p1189.
(S)-4-Hydroxymandelate <=> 4-Hydroxyphenylglyoxylate. (S)-4-Hydroxymandelate + Oxygen <=> 4-Hydroxyphenylglyoxylate + Hydrogen peroxide (R06633, EC 1.1.3.46). Catalysed by 4-hydroxymandelate oxidase: DCF50_p1303.
L-Tyrosine <=> 3-(4-Hydroxyphenyl)pyruvate. L-Tyrosine + 2-Oxoglutarate <=> 3-(4-Hydroxyphenyl)pyruvate + L-Glutamate (R00734, EC 2.6.1.1, 2.6.1.9). Catalysed by aspartate aminotransferase: DCF50_p1853; histidinol-phosphate aminotransferase: DCF50_p1433; aspartate aminotransferase: DCF50_p2764.
Geranylgeranyl diphosphate <=> all-trans-Nonaprenyl diphosphate. Geranylgeranyl diphosphate + 5 Isopentenyl diphosphate <=> all-trans-Nonaprenyl diphosphate + 5 Diphosphate (R09251, EC 2.5.1.85). Catalysed by all-trans-nonaprenyl-diphosphate synthase: DCF50_p1034.
Dimethylallyl diphosphate <=> tRNA containing 6-isopentenyladenosine. Dimethylallyl diphosphate + tRNA adenine <=> Diphosphate + tRNA containing 6-isopentenyladenosine (R01122, EC 2.5.1.75). Catalysed by tRNA dimethylallyltransferase: DCF50_p664.
2-Oxoglutarate <=> Succinyl-CoA. 2 Reduced ferredoxin + Succinyl-CoA + CO2 + 2 H+ <=> 2 Oxidized ferredoxin + 2-Oxoglutarate + CoA (R01197, EC 1.2.7.11, 1.2.7.3). Catalysed by 2-oxoglutarate/2-oxoacid ferredoxin oxidoreductase subunit alpha: DCF50_p980; 2-oxoglutarate/2-oxoacid ferredoxin oxidoreductase subunit beta: DCF50_p979; 2-oxoglutarate ferredoxin oxidoreductase subunit delta: DCF50_p981; 2-oxoglutarate ferredoxin oxidoreductase subunit gamma: DCF50_p978.
2-Oxoglutarate <=> Succinyl-CoA. 2-Oxoglutarate + CoA + NAD+ <=> Succinyl-CoA + CO2 + NADH + H+ (R08549, EC 1.2.1.105). Catalysed by dihydrolipoyl dehydrogenase: DCF50_p216.
L-Glutamate <=> 2-Oxoglutarate. 2 L-Glutamate + NADP+ <=> L-Glutamine + 2-Oxoglutarate + NADPH + H+ (R00114, EC 1.4.1.13). Catalysed by glutamate synthase (NADPH) large chain: DCF50_p1656; glutamate synthase (NADPH) small chain: DCF50_p1655, DCF50_p2238, DCF50_p512.
L-Glutamate <=> L-Glutamyl 5-phosphate. ATP + L-Glutamate <=> ADP + L-Glutamyl 5-phosphate (R00239, EC 2.7.2.11). Catalysed by glutamate 5-kinase: DCF50_p937.
L-Glutamate <=> N-Acetyl-L-glutamate. Acetyl-CoA + L-Glutamate <=> CoA + N-Acetyl-L-glutamate (R00259, EC 2.3.1.1). Catalysed by amino-acid N-acetyltransferase: DCF50_p391; glutamate N-acetyltransferase / amino-acid N-acetyltransferase: DCF50_p1859.
N-Acetyl-L-glutamate <=> N-Acetyl-L-glutamate 5-phosphate. ATP + N-Acetyl-L-glutamate <=> ADP + N-Acetyl-L-glutamate 5-phosphate (R02649, EC 2.7.2.8). Catalysed by acetylglutamate kinase: DCF50_p1858.
3-Phospho-D-glycerate <=> 3-Phospho-D-glyceroyl phosphate. ATP + 3-Phospho-D-glycerate <=> ADP + 3-Phospho-D-glyceroyl phosphate (R01512, EC 2.7.2.3). Catalysed by phosphoglycerate kinase: DCF50_p2829.
3-Phospho-D-glycerate <=> 3-Phosphonooxypyruvate. 3-Phospho-D-glycerate + NAD+ <=> 3-Phosphonooxypyruvate + NADH + H+ (R01513, EC 1.1.1.95). Catalysed by D-3-phosphoglycerate dehydrogenase / 2-oxoglutarate reductase: DCF50_p2039, DCF50_p2120.
L-Serine <=> Pyruvate. L-Serine <=> Pyruvate + Ammonia (R00220, EC 4.3.1.17). Catalysed by L-serine dehydratase: DCF50_p2172, DCF50_p2173.
O-Phospho-L-serine <=> 3-Phosphonooxypyruvate. O-Phospho-L-serine + 2-Oxoglutarate <=> 3-Phosphonooxypyruvate + L-Glutamate (R04173, EC 2.6.1.52). Catalysed by phosphoserine aminotransferase: DCF50_p2040.
L-Homocysteine <=> L-Methionine. 5-Methyltetrahydrofolate + L-Homocysteine <=> Tetrahydrofolate + L-Methionine (R00946, EC 2.1.1.13). Catalysed by 5-methyltetrahydrofolate--homocysteine methyltransferase: DCF50_p1288, DCF50_p1723.
2-(2'-Methylthio)ethylmalic acid <=> 3-(2'-Methylthio)ethylmalic acid (R08620, EC 4.2.1.170). Catalysed by 3-isopropylmalate/(R)-2-methylmalate dehydratase large subunit: leuC.
2-Oxo-5-methylthiopentanoic acid <=> Homomethionine. 2-Oxo-5-methylthiopentanoic acid + L-Amino acid <=> Homomethionine + 2-Oxo acid (R08622, EC 2.6.1.-). Catalysed by branched-chain amino acid aminotransferase: DCF50_p965.
D-Glycerate <=> 2-Phospho-D-glycerate. D-Glycerate + ATP <=> 2-Phospho-D-glycerate + ADP (R08572, EC 2.7.1.165). Catalysed by glycerate 2-kinase: DCF50_p1018.
2-Phospho-D-glycerate <=> Phosphoenolpyruvate. 2-Phospho-D-glycerate <=> Phosphoenolpyruvate + H2O (R00658, EC 4.2.1.11). Catalysed by enolase 1/2/3: DCF50_p2826.
2-Phospho-D-glycerate <=> 3-Phospho-D-glycerate (R01518, EC 5.4.2.12). Catalysed by 2,3-bisphosphoglycerate-independent phosphoglycerate mutase: DCF50_p2827; 2,3-bisphosphoglycerate-independent phosphoglycerate mutase: DCF50_p801.
Ammonia <=> L-Glutamine. L-Glutamine + H2O <=> L-Glutamate + Ammonia (R00256, EC 6.3.5.5). Catalysed by carbamoyl-phosphate synthase large subunit: DCF50_p1463, DCF50_p2324, carB; carbamoyl-phosphate synthase small subunit: DCF50_p1464, carA.
L-Proline <=> (S)-1-Pyrroline-5-carboxylate. L-Proline + NAD+ <=> (S)-1-Pyrroline-5-carboxylate + NADH + H+ (R01248, EC 1.5.1.2). Catalysed by pyrroline-5-carboxylate reductase: DCF50_p938.
L-Proline <=> (S)-1-Pyrroline-5-carboxylate. L-Proline + NADP+ <=> (S)-1-Pyrroline-5-carboxylate + NADPH + H+ (R01251, EC 1.5.1.2). Catalysed by pyrroline-5-carboxylate reductase: DCF50_p938.
ATP + Glycerol <=> ADP + sn-Glycerol 3-phosphate (R00847, EC 2.7.1.30). Catalysed by glycerol kinase: DCF50_p303.
Links D-Glyceraldehyde and D-Glycerate. D-Glyceraldehyde + NAD+ + H2O <=> D-Glycerate + NADH + H+ (R01752, EC 1.2.1.3). Catalysed by aldehyde dehydrogenase (NAD+): DCF50_p2406.
Phosphatidate <=> CDP-diacylglycerol. CTP + Phosphatidate <=> Diphosphate + CDP-diacylglycerol (R01799, EC 2.7.7.41). Catalysed by phosphatidate cytidylyltransferase: DCF50_p2096.
Phosphatidate <=> 1-Acyl-sn-glycerol 3-phosphate. Phosphatidate + CoA <=> 1-Acyl-sn-glycerol 3-phosphate + Acyl-CoA (R02241, EC 2.3.1.51). Catalysed by 1-acyl-sn-glycerol-3-phosphate acyltransferase: DCF50_p1050.
ADP <=> ATP. ATP + NDP <=> ADP + Nucleoside triphosphate (R00331, EC 2.7.4.6). Catalysed by nucleoside-diphosphate kinase: DCF50_p340.
L-Glutamate 5-semialdehyde <=> L-Glutamyl 5-phosphate. L-Glutamate 5-semialdehyde + Orthophosphate + NADP+ <=> L-Glutamyl 5-phosphate + NADPH + H+ (R03313, EC 1.2.1.41). Catalysed by glutamate-5-semialdehyde dehydrogenase: DCF50_p936.
N-Acetyl-L-glutamate 5-semialdehyde <=> N-Acetyl-L-glutamate 5-phosphate. N-Acetyl-L-glutamate 5-semialdehyde + Orthophosphate + NADP+ <=> N-Acetyl-L-glutamate 5-phosphate + NADPH + H+ (R03443, EC 1.2.1.38). Catalysed by N-acetyl-gamma-glutamyl-phosphate reductase: DCF50_p1860.
S-Adenosylmethioninamine + Putrescine <=> Spermidine. S-Adenosylmethioninamine + Putrescine <=> 5'-Methylthioadenosine + Spermidine (R01920, EC 2.5.1.16). Catalysed by spermidine synthase: DCF50_p2005.
sn-Glycerol 3-phosphate <=> Glycerone phosphate. sn-Glycerol 3-phosphate + NAD+ <=> Glycerone phosphate + NADH + H+ (R00842, EC 1.1.1.94). Catalysed by glycerol-3-phosphate dehydrogenase (NAD(P)+): DCF50_p1044.
sn-Glycerol 3-phosphate <=> Glycerone phosphate. sn-Glycerol 3-phosphate + NADP+ <=> Glycerone phosphate + NADPH + H+ (R00844, EC 1.1.1.94). Catalysed by glycerol-3-phosphate dehydrogenase (NAD(P)+): DCF50_p1044.
sn-Glycerol 3-phosphate <=> 1-Acyl-sn-glycerol 3-phosphate. Acyl phosphate + sn-Glycerol 3-phosphate <=> 1-Acyl-sn-glycerol 3-phosphate + Orthophosphate (R12241, EC 2.3.1.275). Catalysed by acyl phosphate:glycerol-3-phosphate acyltransferase: DCF50_p1045.
D-Ribulose 5-phosphate <=> D-Xylulose 5-phosphate (R01529, EC 5.1.3.1). Catalysed by ribulose-phosphate 3-epimerase: DCF50_p2178.
2-Polyprenyl-6-methoxy-1,4-benzoquinone <=> 2-Polyprenyl-3-methyl-6-methoxy-1,4-benzoquinone. 2-Polyprenyl-6-methoxy-1,4-benzoquinone + S-Adenosyl-L-methionine <=> 2-Polyprenyl-3-methyl-6-methoxy-1,4-benzoquinone + S-Adenosyl-L-homocysteine (R08774). Catalysed by demethylmenaquinone methyltransferase / 2-methoxy-6-polyprenyl-1,4-benzoquinol methylase: ubiE.
D-Fructose 6-phosphate <=> D-Fructose 1,6-bisphosphate. ATP + D-Fructose 6-phosphate <=> ADP + D-Fructose 1,6-bisphosphate (R00756, EC 2.7.1.11). Catalysed by 6-phosphofructokinase 1: DCF50_p872.
D-Fructose 1,6-bisphosphate <=> Glycerone phosphate + D-Glyceraldehyde 3-phosphate (R01068, EC 4.1.2.13). Catalysed by fructose-bisphosphate aldolase, class II: DCF50_p2811.
D-Glyceraldehyde 3-phosphate <=> Glycerone phosphate (R01015, EC 5.3.1.1). Catalysed by triosephosphate isomerase (TIM): DCF50_p2828.
D-Glyceraldehyde 3-phosphate <=> 3-Phospho-D-glyceroyl phosphate. D-Glyceraldehyde 3-phosphate + Orthophosphate + NAD+ <=> 3-Phospho-D-glyceroyl phosphate + NADH + H+ (R01061, EC 1.2.1.12). Catalysed by glyceraldehyde 3-phosphate dehydrogenase (phosphorylating): DCF50_p652.
D-Glyceraldehyde 3-phosphate + D-Fructose 6-phosphate <=> D-Erythrose 4-phosphate + D-Xylulose 5-phosphate. D-Fructose 6-phosphate + D-Glyceraldehyde 3-phosphate <=> D-Erythrose 4-phosphate + D-Xylulose 5-phosphate (R01067, EC 2.2.1.1). Catalysed by transketolase: DCF50_p1570, DCF50_p1571, DCF50_p2853, DCF50_p2854.
D-Glyceraldehyde 3-phosphate + Sedoheptulose 7-phosphate <=> D-Xylulose 5-phosphate + D-Ribose 5-phosphate. Sedoheptulose 7-phosphate + D-Glyceraldehyde 3-phosphate <=> D-Ribose 5-phosphate + D-Xylulose 5-phosphate (R01641, EC 2.2.1.1). Catalysed by transketolase: DCF50_p1570, DCF50_p1571, DCF50_p2853, DCF50_p2854.
D-Ribose 5-phosphate <=> 5-Phospho-alpha-D-ribose 1-diphosphate. ATP + D-Ribose 5-phosphate <=> AMP + 5-Phospho-alpha-D-ribose 1-diphosphate (R01049, EC 2.7.6.1). Catalysed by ribose-phosphate pyrophosphokinase: DCF50_p322.
D-Ribose 5-phosphate <=> D-Ribulose 5-phosphate (R01056, EC 5.3.1.6). Catalysed by ribose 5-phosphate isomerase B: DCF50_p2891.
D-Glyceraldehyde 3-phosphate + Sedoheptulose 7-phosphate <=> D-Erythrose 4-phosphate + D-Fructose 6-phosphate. Sedoheptulose 7-phosphate + D-Glyceraldehyde 3-phosphate <=> D-Erythrose 4-phosphate + D-Fructose 6-phosphate (R08575, EC 2.2.1.2). Catalysed by transaldolase: DCF50_p2900.
D-Fructose 6-phosphate <=> D-Fructose 1,6-bisphosphate. D-Fructose 1,6-bisphosphate + H2O <=> D-Fructose 6-phosphate + Orthophosphate (R00762, EC 3.1.3.11). Catalysed by fructose-1,6-bisphosphatase II: DCF50_p2899.
L-2-Aminoadipate <=> 2-Oxoadipate. L-2-Aminoadipate + 2-Oxoglutarate <=> 2-Oxoadipate + L-Glutamate (R01939, EC 2.6.1.39). Catalysed by 2-aminoadipate transaminase: DCF50_p772.
2-Oxoadipate <=> Glutaryl-CoA. 2-Oxoadipate + CoA + NAD+ <=> Glutaryl-CoA + CO2 + NADH + H+ (R01933, EC 1.2.1.-). Catalysed by dihydrolipoyl dehydrogenase: DCF50_p216.
Indole <=> L-Tryptophan. L-Serine + Indole <=> L-Tryptophan + H2O (R00674, EC 4.2.1.20). Catalysed by tryptophan synthase alpha chain: DCF50_p584; tryptophan synthase beta chain: DCF50_p583; tryptophan synthase beta chain: DCF50_p777.
S-Adenosyl-L-methionine <=> S-Adenosylmethioninamine. S-Adenosyl-L-methionine + H+ <=> S-Adenosylmethioninamine + CO2 (R00178, EC 4.1.1.50). Catalysed by S-adenosylmethionine decarboxylase: DCF50_p1737.
L-Arginine <=> L-Citrulline. L-Arginine + H2O <=> L-Citrulline + Ammonia (R00552, EC 3.5.3.6). Catalysed by arginine deiminase: DCF50_p681.
L-Arginine <=> Agmatine. L-Arginine <=> Agmatine + CO2 (R00566, EC 4.1.1.19). Catalysed by arginine decarboxylase: DCF50_p2006.
Agmatine <=> N-Carbamoylputrescine. Agmatine + H2O <=> N-Carbamoylputrescine + Ammonia (R01416, EC 3.5.3.12). Catalysed by agmatine deiminase: DCF50_p732.
Agmatine <=> N1-[(S)-3-amino-3-carboxypropyl]agmatine. N1-[(S)-3-amino-3-carboxypropyl]agmatine + NADP+ + H2O <=> Agmatine + L-Aspartate 4-semialdehyde + NADPH + H+ (R13291, EC 1.5.1.55). Catalysed by carboxyaminopropylagmatine dehydrogenase: DCF50_p1747.
N1-[(S)-3-amino-3-carboxypropyl]agmatine <=> N1-(3-Aminopropyl)agmatine. N1-[(S)-3-amino-3-carboxypropyl]agmatine <=> N1-(3-Aminopropyl)agmatine + CO2 (R13284, EC 4.1.1.127). Catalysed by carboxyaminopropylagmatine decarboxylase: DCF50_p1746.
Prephenate <=> 3-(4-Hydroxyphenyl)pyruvate. Prephenate + NAD+ <=> 3-(4-Hydroxyphenyl)pyruvate + CO2 + NADH + H+ (R01728, EC 1.3.1.12). Catalysed by prephenate dehydrogenase: DCF50_p2220.
Isocitrate <=> Oxalosuccinate. Isocitrate + NADP+ <=> Oxalosuccinate + NADPH + H+ (R01899, EC 1.1.1.42). Catalysed by isocitrate dehydrogenase: DCF50_p1096.
Oxalosuccinate <=> 2-Oxoglutarate. Oxalosuccinate <=> 2-Oxoglutarate + CO2 (R00268, EC 1.1.1.42). Catalysed by isocitrate dehydrogenase: DCF50_p1096.
(S)-Malate <=> Fumarate. (S)-Malate <=> Fumarate + H2O (R01082, EC 4.2.1.2). Catalysed by fumarate hydratase subunit alpha: Fumarate hydratase class I (DCF50_p2652); fumarate hydratase subunit beta: Fumarate hydratase class I (DCF50_p2651).
D-Glucose 1-phosphate <=> alpha-D-Glucose 6-phosphate (R00959, EC 5.4.2.2). Catalysed by phosphoglucomutase: DCF50_p2789; phosphomannomutase / phosphoglucomutase: DCF50_p1146.
alpha-D-Glucose 6-phosphate <=> beta-D-Glucose 6-phosphate (R02739, EC 5.3.1.9). Catalysed by glucose-6-phosphate isomerase: DCF50_p2790.
alpha-D-Glucose 6-phosphate <=> beta-D-Fructose 6-phosphate (R02740, EC 5.3.1.9). Catalysed by glucose-6-phosphate isomerase: DCF50_p2790.
alpha-D-Glucose 6-phosphate <=> D-Fructose 6-phosphate (R13199, EC 5.3.1.9). Catalysed by glucose-6-phosphate isomerase: DCF50_p2790.
D-Glucose 1-phosphate <=> D-Glucose 6-phosphate (R08639, EC 5.4.2.2). Catalysed by phosphoglucomutase: DCF50_p2789; phosphomannomutase / phosphoglucomutase: DCF50_p1146.
D-Glucose 6-phosphate <=> D-Fructose 6-phosphate (R00771, EC 5.3.1.9). Catalysed by glucose-6-phosphate isomerase: DCF50_p2790.
1D-myo-Inositol 3-phosphate <=> myo-Inositol. 1D-myo-Inositol 3-phosphate + H2O <=> myo-Inositol + Orthophosphate (R01187, EC 3.1.3.25). Catalysed by myo-inositol-1(or 4)-monophosphatase: DCF50_p1073.
L-Homoserine <=> O-Succinyl-L-homoserine. Succinyl-CoA + L-Homoserine <=> CoA + O-Succinyl-L-homoserine (R01777, EC 2.3.1.46). Catalysed by homoserine O-succinyltransferase/O-acetyltransferase: DCF50_p1745.
Succinate <=> Succinyl-CoA. ATP + Succinate + CoA <=> ADP + Orthophosphate + Succinyl-CoA (R00405, EC 6.2.1.5). Catalysed by succinyl-CoA synthetase alpha subunit: sucD2 (DCF50_p395); succinyl-CoA synthetase beta subunit: sucC (DCF50_p393).
Geranyl diphosphate <=> all-trans-Nonaprenyl diphosphate. Geranyl diphosphate + 7 Isopentenyl diphosphate <=> all-trans-Nonaprenyl diphosphate + 7 Diphosphate (R09250, EC 2.5.1.84). Catalysed by all-trans-nonaprenyl-diphosphate synthase: DCF50_p1034.
Aminofructose 6-phosphate <=> Iminoerythrose 4-phosphate. Aminofructose 6-phosphate + D-Ribose 5-phosphate <=> Iminoerythrose 4-phosphate + Sedoheptulose 7-phosphate (R06590, EC 2.2.1.1). Catalysed by transketolase: DCF50_p1570, DCF50_p1571, DCF50_p2853, DCF50_p2854.
AMP <=> ADP. ATP + AMP <=> 2 ADP (R00127, EC 2.7.4.3). Catalysed by adenylate kinase: DCF50_p1878.
IMP <=> 1-(5'-Phosphoribosyl)-5-formamido-4-imidazolecarboxamide. IMP + H2O <=> 1-(5'-Phosphoribosyl)-5-formamido-4-imidazolecarboxamide (R01127, EC 3.5.4.10). Catalysed by phosphoribosylaminoimidazolecarboxamide formyltransferase / IMP cyclohydrolase: DCF50_p2195.
IMP <=> Xanthosine 5'-phosphate. IMP + NAD+ + H2O <=> Xanthosine 5'-phosphate + NADH + H+ (R01130, EC 1.1.1.205). Catalysed by IMP dehydrogenase: DCF50_p718.
Xanthosine 5'-phosphate <=> Xanthine. Xanthosine 5'-phosphate + Diphosphate <=> Xanthine + 5-Phospho-alpha-D-ribose 1-diphosphate (R02142, EC 2.4.2.8). Catalysed by hypoxanthine phosphoribosyltransferase: DCF50_p1179, DCF50_p1607.
Xanthosine 5'-phosphate <=> Xanthosine. Xanthosine 5'-phosphate + H2O <=> Xanthosine + Orthophosphate (R02719, EC 3.1.3.5). Catalysed by 5'/3'-nucleotidase: DCF50_p860; 5'-nucleotidase / UDP-sugar diphosphatase: DCF50_p740.
Xanthosine <=> Xanthine. Xanthosine + Orthophosphate <=> Xanthine + alpha-D-Ribose 1-phosphate (R02297, EC 2.4.2.1). Catalysed by purine-nucleoside phosphorylase: DCF50_p533.
L-Asparagine <=> L-Aspartate. ATP + L-Aspartate + L-Glutamine + H2O <=> AMP + Diphosphate + L-Asparagine + L-Glutamate (R00578, EC 6.3.5.4). Catalysed by asparagine synthase (glutamine-hydrolysing): DCF50_p580.
Ethanol <=> Acetaldehyde. Ethanol + NAD+ <=> Acetaldehyde + NADH + H+ (R00754, EC 1.1.1.1). Catalysed by alcohol dehydrogenase: DCF50_p2281.
5-Phosphoribosylamine <=> 5-Phospho-alpha-D-ribose 1-diphosphate. 5-Phosphoribosylamine + Diphosphate + L-Glutamate <=> L-Glutamine + 5-Phospho-alpha-D-ribose 1-diphosphate + H2O (R01072, EC 2.4.2.14). Catalysed by amidophosphoribosyltransferase: DCF50_p2198.
L-Leucine <=> 4-Methyl-2-oxopentanoate. L-Leucine + 2-Oxoglutarate <=> 4-Methyl-2-oxopentanoate + L-Glutamate (R01090, EC 2.6.1.42). Catalysed by branched-chain amino acid aminotransferase: DCF50_p965.
Apo-[acyl-carrier protein] <=> Acyl-carrier protein. CoA + Apo-[acyl-carrier protein] <=> Adenosine 3',5'-bisphosphate + Acyl-carrier protein (R01625, EC 2.7.8.7). Catalysed by holo-[acyl-carrier protein] synthase: DCF50_p1660.
N-Acetylornithine <=> N-Acetyl-L-glutamate 5-semialdehyde. N-Acetylornithine + 2-Oxoglutarate <=> N-Acetyl-L-glutamate 5-semialdehyde + L-Glutamate (R02283, EC 2.6.1.11). Catalysed by acetylornithine/N-succinyldiaminopimelate aminotransferase: DCF50_p1857.
5-Phosphoribosylamine <=> 5'-Phosphoribosylglycinamide. ATP + 5-Phosphoribosylamine + Glycine <=> ADP + Orthophosphate + 5'-Phosphoribosylglycinamide (R04144, EC 6.3.4.13). Catalysed by phosphoribosylamine---glycine ligase: DCF50_p2194.
5'-Phosphoribosylglycinamide <=> 5'-Phosphoribosyl-N-formylglycinamide. 10-Formyltetrahydrofolate + 5'-Phosphoribosylglycinamide <=> Tetrahydrofolate + 5'-Phosphoribosyl-N-formylglycinamide (R04325, EC 2.1.2.2). Catalysed by phosphoribosylglycinamide formyltransferase 1: DCF50_p2196.
5'-Phosphoribosyl-N-formylglycinamide <=> 2-(Formamido)-N1-(5'-phosphoribosyl)acetamidine. ATP + 5'-Phosphoribosyl-N-formylglycinamide + L-Glutamine + H2O <=> ADP + Orthophosphate + 2-(Formamido)-N1-(5'-phosphoribosyl)acetamidine + L-Glutamate (R04463, EC 6.3.5.3). Catalysed by phosphoribosylformylglycinamidine synthase: DCF50_p2814.
2-(Formamido)-N1-(5'-phosphoribosyl)acetamidine <=> Aminoimidazole ribotide. ATP + 2-(Formamido)-N1-(5'-phosphoribosyl)acetamidine <=> ADP + Orthophosphate + Aminoimidazole ribotide (R04208, EC 6.3.3.1). Catalysed by phosphoribosylformylglycinamidine cyclo-ligase: DCF50_p2197.
5-Carboxyamino-1-(5-phospho-D-ribosyl)imidazole <=> 1-(5-Phospho-D-ribosyl)-5-amino-4-imidazolecarboxylate (R07405, EC 5.4.99.18). Catalysed by 5-(carboxyamino)imidazole ribonucleotide mutase: DCF50_p2201.
1-(5-Phospho-D-ribosyl)-5-amino-4-imidazolecarboxylate <=> 1-(5'-Phosphoribosyl)-5-amino-4-(N-succinocarboxamide)-imidazole. ATP + 1-(5-Phospho-D-ribosyl)-5-amino-4-imidazolecarboxylate + L-Aspartate <=> ADP + Orthophosphate + 1-(5'-Phosphoribosyl)-5-amino-4-(N-succinocarboxamide)-imidazole (R04591, EC 6.3.2.6). Catalysed by phosphoribosylaminoimidazole-succinocarboxamide synthase: DCF50_p2199.
1-(5'-Phosphoribosyl)-5-amino-4-(N-succinocarboxamide)-imidazole <=> 1-(5'-Phosphoribosyl)-5-amino-4-imidazolecarboxamide. 1-(5'-Phosphoribosyl)-5-amino-4-(N-succinocarboxamide)-imidazole <=> Fumarate + 1-(5'-Phosphoribosyl)-5-amino-4-imidazolecarboxamide (R04559, EC 4.3.2.2). Catalysed by adenylosuccinate lyase: DCF50_p2200.
1-(5'-Phosphoribosyl)-5-amino-4-imidazolecarboxamide <=> 1-(5'-Phosphoribosyl)-5-formamido-4-imidazolecarboxamide. 10-Formyltetrahydrofolate + 1-(5'-Phosphoribosyl)-5-amino-4-imidazolecarboxamide <=> Tetrahydrofolate + 1-(5'-Phosphoribosyl)-5-formamido-4-imidazolecarboxamide (R04560, EC 2.1.2.3). Catalysed by phosphoribosylaminoimidazolecarboxamide formyltransferase / IMP cyclohydrolase: DCF50_p2195.
2-Octaprenyl-6-methoxy-1,4-benzoquinone <=> 2-Octaprenyl-3-methyl-6-methoxy-1,4-benzoquinone. 2-Octaprenyl-6-methoxy-1,4-benzoquinone + S-Adenosyl-L-methionine <=> 2-Octaprenyl-3-methyl-6-methoxy-1,4-benzoquinone + S-Adenosyl-L-homocysteine (R04990). Catalysed by demethylmenaquinone methyltransferase / 2-methoxy-6-polyprenyl-1,4-benzoquinol methylase: ubiE.
UDP-glucose <=> D-Glucose 1-phosphate. UTP + D-Glucose 1-phosphate <=> Diphosphate + UDP-glucose (R00289, EC 2.7.7.9). Catalysed by UTP--glucose-1-phosphate uridylyltransferase: DCF50_p1112, DCF50_p2707.
Enzyme N6-(dihydrolipoyl)lysine + NAD+ <=> Enzyme N6-(lipoyl)lysine + NADH + H+ (R07618, EC 1.8.1.4). Catalysed by dihydrolipoyl dehydrogenase: DCF50_p216.

[Other genes on the map]
DCF50_p2541: Pyruvate,phosphate dikinase [K01006; EC 2.7.9.1]
DCF50_p2162: Phosphate:acyl-ACP acyltransferase PlsX [K03621; EC 2.3.1.274]
DCF50_p731: N-carbamoylputrescine amidase [K12251; EC 3.5.1.53]

The pathway described above: Biosynthesis of secondary metabolites - Dehalobacter sp. CF
KEGG pathway dec01110

[Modules complete in this genome]
Lysine biosynthesis, DAP aminotransferase pathway, aspartate => lysine (M00527)
Valine/isoleucine biosynthesis, pyruvate => valine / 2-oxobutanoate => isoleucine (M00019)
Cysteine biosynthesis, serine => cysteine (M00021)
Tryptophan biosynthesis, chorismate => tryptophan (M00023)
Histidine biosynthesis, PRPP => histidine (M00026)
Menaquinone biosynthesis, chorismate (+ polyprenyl-PP) => menaquinol (M00116)
Threonine biosynthesis, aspartate => homoserine => threonine (M00018)
Leucine biosynthesis, 2-oxoisovalerate => 2-oxoisocaproate (M00432)
Heme biosynthesis, archaea, siroheme => heme (M00847)
